One subsystem of AGORA 1.03 Lautropia mirabilis ATCC 51599, a genome-scale metabolic model of Lautropia mirabilis ATCC 51599: 6 reactions and 7 genes.

reaction | equation | compartment | EC | gene rule | PMID
N-acetylglutamate synthase | Acetyl-CoA + L-glutamate(1-) → N-acetyl-L-glutamate(2-) + Coenzyme A + proton | cytosol | 2.3.1.1 | 887898.3.peg.2317 or 887898.3.peg.633 | -
N-acetyl-g-glutamyl-phosphate reductase | 2-acetamido-5-oxopentanoate + Nicotinamide adenine dinucleotide phosphate + hydrogenphosphate ⇌ N-acetyl-L-gamma-glutamyl phosphate(3-) + proton + Nicotinamide adenine dinucleotide phosphate - reduced | cytosol | 1.2.1.38 | 887898.3.peg.1640 | -
Arginase | L-argininium(1+) + Water → Ornithine + Urea | cytosol | 3.5.3.1 | g.3587.peg.227 | -
ornithine carbamoyltransferase | Carbamoyl phosphate + Ornithine ⇌ L-citrulline + proton + hydrogenphosphate | cytosol | 2.1.3.3 | g.3587.peg.1369 | -
Ornithine Decarboxylase | proton + Ornithine → carbon dioxide + Putrescine | cytosol | 4.1.1.17 | g.3587.peg.2573 or g.3587.peg.2277 | -
L-Glutamate 5-Semialdehyde Dehydratase (Spontaneous) | L-Glutamate 5-semialdehyde → 1-Pyrroline-5-carboxylate + Water + proton | cytosol | - | unknown gene | -

Genes: 887898.3.peg.2317, 887898.3.peg.633, 887898.3.peg.1640, g.3587.peg.227, g.3587.peg.1369, g.3587.peg.2573, g.3587.peg.2277

Subsystem: Urea cycle